# Fatty Acid Biosynthesis (SMP0448886, PW465876)

Organism: Escherichia coli O157:H7 str. EC4115
Category: Metabolite Pathway / Metabolic
Propagated by homology from PW000900

## Description
The fatty acid biosynthesis starts from acetyl-CoA reacting either with a holo-[acp] through a 3-oxoacyl-[acp] synthase 3 resulting in an acetyl-[acp] or react with hydrogen carbonate through an ATP driven acetyl-CoA carboxylase resulting in a malonyl-CoA. Malonyl-CoA reacts with a holo-acp] through a malonyl-CoA-ACP transacylase resulting in a malonyl-[acp]. This compound can react with a KASI protein resulting in an acetyl-[acp]. A malonyl-[acp] can also react with an acetyl-[acp] through KASI and KASII or with acetyl-CoA through a beta-ketoacyl-ACP synthase to produce an acetoacetyl-[acp]. An acetoacetyl-[acp] is also known as a 3-oxoacyl-[acp]. A 3-oxoacyl-[acp] is reduced through a NDPH mediated 3-oxoacyl-[acp] reductase resulting in a (3R)-3-hydroxyacyl-[acp] (R3 hydroxydecanoyl-[acp]) which can either join the fatty acid metabolism, be dehydrated by an 3R-hydroxymyristoyl-[acp] dehydratase to produce a trans-2-enoyl-[acp] or be dehydrated by a hydroxydecanoyl-[acp] to produce a trans-delta2 decenoyl-[acp]. Trans-2-enoyl-[acp] is reduced by a NADH driven enoyl-[acp] reductase resulting in a 2,3,4-saturated fatty acyl-[acp]. This product then reacts with malonyl-[acp] through KASI and KASII resulting in a holo-acyl carrier protein and a 3- oxoacyl-[acp]. Trans-delta2 decenoyl-[acp] reacts with a 3-hydroxydecanoyl-[acp] dehydrase producing a cis-delta 3-decenoyl-ACP. This product then reacts with KASI to produce a 3-oxo-cis-delta5-dodecenoyl-[acp], which in turn is reduced by a NADPH driven 3-oxoacyl-[acp] resulting in a 3R-hydroxy cis delta5-dodecenoyl-acp. This product is dehydrated by a (3R)-hydroxymyristoyl-[acp] dehydratase resulting in a trans-delta 3- cis-delta 5-dodecenoyl-[acp] which in turn is reduced by a NADH driven enoyl-[acp] reductase resulting in a cis-delta5-dodecenoyl-acp which becomes a metabolite of fatty acid metabolism

## References
PMID 1355089, PMID 9339543, PMID 9278503, PMID 3040739, PMID 3040734, PMID 9205837, PMID 1682920, PMID 1370469, PMID 2660106, PMID 2575489, PMID 1339356, PMID 1314802, PMID 7700236, PMID 3076376, PMID 7768872, PMID 3549687, PMID 9013860, PMID 3277952